model (cdalldorf/coralme): PHAs Metabolism
Organism: Pseudomonas aeruginosa PAO1
28 reactions and 3 genes.
The model file names no subsystems; reactions are grouped by the subsystem or pathway that their identifiers have in BiGG, VMH, KEGG or MetaCyc, so a group may be only a fragment of its pathway.

1. 3 Hydroxyacyl ACPCoA Transacylase (3HAACOAT100), EC 2.4.1.-
   (R)-3-Hydroxydecanoyl-[acyl-carrier protein] + Coenzyme A ⇌ Acyl carrier protein + (R)-Hydroxydecanoyl-CoA  (cytosol)
   Genes: PA0730 or rhlA [PA3479]

2. 3 Hydroxyacyl ACPCoA Transacylase (3HAACOAT120), EC 2.4.1.-
   (R)-3-Hydroxydodecanoyl-[acyl-carrier protein] + Coenzyme A ⇌ Acyl carrier protein + (R)-3-Hydroxydodecanoyl-CoA  (cytosol)
   Genes: PA0730 or rhlA [PA3479]

3. 3 Hydroxyacyl ACPCoA Transacylase (3HAACOAT140), EC 2.4.1.-
   (R)-3-Hydroxytetradecanoyl-[acyl-carrier protein] + Coenzyme A ⇌ Acyl carrier protein + (R)-3-hydroxytetradecanoyl-coa  (cytosol)
   Genes: PA0730 or rhlA [PA3479]

4. 3 Hydroxyacyl ACPCoA Transacylase (3HAACOAT60), EC 2.4.1.-
   (R)-3-Hydroxyhexanoyl-[acyl-carrier protein] + Coenzyme A ⇌ Acyl carrier protein + (R)-Hydroxyhexanoyl-CoA  (cytosol)
   Genes: PA0730 or rhlA [PA3479]

5. 3 Hydroxyacyl ACPCoA Transacylase (3HAACOAT80), EC 2.4.1.-
   (R)-3-Hydroxyoctanoyl-[acyl-carrier protein] + Coenzyme A ⇌ Acyl carrier protein + (R)-Hydroxyoctanoyl-CoA  (cytosol)
   Genes: PA0730 or rhlA [PA3479]

6. 3 Hydroxyacyl ACPCoA Transacylase (3HAACOAT141), EC 2.4.1.-
   (R)-3-hydroxy-cis-myristol-7-eoyl-[acyl-carrier protein] + Coenzyme A ⇌ Acyl carrier protein + (R)-3-hydroxy-cis-myristol-7-eoyl-CoA  (cytosol)
   Genes: PA0730 or rhlA [PA3479]

7. 3 Hydroxyacyl ACPCoA Transacylase (3HAACOAT121), EC 2.4.1.-
   (R)-3-hydroxy-cis-dodec-5-enoyl-[acyl-carrier protein] + Coenzyme A ⇌ Acyl carrier protein + (R)-Hydroxydodecanoyl-5-en-CoA  (cytosol)
   Genes: PA0730 or rhlA [PA3479]

8. R  Hydroxyacyl CoANADP oxidoreductase (RHACOAR121d5), EC 1.1.1.100
   3 oxo 5Z dodedecenyl CoA + H+ + Nicotinamide adenine dinucleotide phosphate - reduced ⇌ (R)-Hydroxydodecanoyl-5-en-CoA + Nicotinamide adenine dinucleotide phosphate  (cytosol)
   Genes: fabG [PA2967]

9. R  Hydroxyacyl CoANADP oxidoreductase (RHACOAR141d7), EC 1.1.1.100
   3 oxo 7Z tetradecenyl CoA + H+ + Nicotinamide adenine dinucleotide phosphate - reduced ⇌ (R)-3-hydroxy-cis-myristol-7-eoyl-CoA + Nicotinamide adenine dinucleotide phosphate  (cytosol)
   Genes: fabG [PA2967]

10. 3R  3 Hydroxyacyl CoANADP oxidoreductase (RHACOAR80), EC 1.1.1.36, 1.1.1.100
   3-Oxooctanoyl-CoA + H+ + Nicotinamide adenine dinucleotide phosphate - reduced ⇌ (R)-Hydroxyoctanoyl-CoA + Nicotinamide adenine dinucleotide phosphate  (cytosol)
   Genes: fabG [PA2967]

11. 3R  3 Hydroxyacyl CoANADP oxidoreductase (RHACOAR60), EC 1.1.1.36, 1.1.1.100
   3-Oxohexanoyl-CoA + H+ + Nicotinamide adenine dinucleotide phosphate - reduced ⇌ (R)-Hydroxyhexanoyl-CoA + Nicotinamide adenine dinucleotide phosphate  (cytosol)
   Genes: fabG [PA2967]

12. 3R  3 Hydroxyacyl CoANADP oxidoreductase (RHACOAR140), EC 1.1.1.36, 1.1.1.100
   3-Oxotetradecanoyl-CoA + H+ + Nicotinamide adenine dinucleotide phosphate - reduced ⇌ (R)-3-hydroxytetradecanoyl-coa + Nicotinamide adenine dinucleotide phosphate  (cytosol)
   Genes: fabG [PA2967]

13. R  Hydroxyacyl CoANADP oxidoreductase (RHACOAR120), EC 1.1.1.100
   3-Oxododecanoyl-CoA + H+ + Nicotinamide adenine dinucleotide phosphate - reduced ⇌ (R)-3-Hydroxydodecanoyl-CoA + Nicotinamide adenine dinucleotide phosphate  (cytosol)
   Genes: fabG [PA2967]

14. 3R  3 Hydroxyacyl CoANADP oxidoreductase (RHACOAR100), EC 1.1.1.36, 1.1.1.100
   3-Oxodecanoyl-CoA + H+ + Nicotinamide adenine dinucleotide phosphate - reduced ⇌ (R)-Hydroxydecanoyl-CoA + Nicotinamide adenine dinucleotide phosphate  (cytosol)
   Genes: fabG [PA2967]

15. 3R  3 Hydroxyacyl CoANADP oxidoreductase (RHACOAR101), EC 1.1.1.100
   3 oxo 4Z decenoyl CoA + H+ + Nicotinamide adenine dinucleotide phosphate - reduced ⇌ 3 Hydroxy 4Z decenoyl CoA + Nicotinamide adenine dinucleotide phosphate  (cytosol)
   Genes: fabG [PA2967]

16. R  Hydroxyacyl CoANADP oxidoreductase (RHACOAR142), EC 1.1.1.100
   3 oxo 5Z 8Z tetradec dienyl CoA + H+ + Nicotinamide adenine dinucleotide phosphate - reduced ⇌ 3 hydroxy 5Z 8Z tetradecedienyl CoA + Nicotinamide adenine dinucleotide phosphate  (cytosol)
   Genes: fabG [PA2967]

17. R  Hydroxyacyl CoANADP oxidoreductase (RHACOARP70), EC 1.1.1.100
   3 Oxophenylheptanoyl CoA + H+ + Nicotinamide adenine dinucleotide phosphate - reduced ⇌ 3 Hydroxyphenylheptanoyl CoA + Nicotinamide adenine dinucleotide phosphate  (cytosol)
   Genes: fabG [PA2967]

18. 3R  3 Hydroxyacyl CoANADP oxidoreductase (RHACOAR70), EC 1.1.1.100
   3 oxoheptanoyl CoA + H+ + Nicotinamide adenine dinucleotide phosphate - reduced ⇌ 3 Hydroxyheptanoyl CoA + Nicotinamide adenine dinucleotide phosphate  (cytosol)
   Genes: fabG [PA2967]

19. R  Hydroxyacyl CoANADP oxidoreductase (RHACOARP80), EC 1.1.1.100
   3 Oxophenyloctanoyl CoA + H+ + Nicotinamide adenine dinucleotide phosphate - reduced ⇌ 3 Hydroxyphenyloctanoyl CoA + Nicotinamide adenine dinucleotide phosphate  (cytosol)
   Genes: fabG [PA2967]

20. R  Hydroxyacyl CoANADP oxidoreductase (RHACOARP90), EC 1.1.1.100
   3 Oxophenylnonanoyl CoA + H+ + Nicotinamide adenine dinucleotide phosphate - reduced ⇌ 3 Hydroxyphenylnonanoyl CoA + Nicotinamide adenine dinucleotide phosphate  (cytosol)
   Genes: fabG [PA2967]

21. R  Hydroxyacyl CoANADP oxidoreductase (RHACOARP60), EC 1.1.1.100
   3 Oxophenylhexanoyl CoA + H+ + Nicotinamide adenine dinucleotide phosphate - reduced ⇌ 3 Hydroxyphenylhexanoyl CoA + Nicotinamide adenine dinucleotide phosphate  (cytosol)
   Genes: fabG [PA2967]

22. R  Hydroxyacyl CoANADP oxidoreductase (RHACOAR121d6), EC 1.1.1.100
   3 oxo 6Z dodedecenyl CoA + H+ + Nicotinamide adenine dinucleotide phosphate - reduced ⇌ 3 hydroxy 6Z dodedecenyl CoA + Nicotinamide adenine dinucleotide phosphate  (cytosol)
   Genes: fabG [PA2967]

23. 3R  3 Hydroxyacyl CoANADP oxidoreductase (RHACOAR90), EC 1.1.1.100
   3 Oxononanoyl CoA + H+ + Nicotinamide adenine dinucleotide phosphate - reduced ⇌ 3 Hydroxynonanoyl CoA + Nicotinamide adenine dinucleotide phosphate  (cytosol)
   Genes: fabG [PA2967]

24. R  Hydroxyacyl CoANADP oxidoreductase (RHACOART60), EC 1.1.1.100
   3 Oxo 6 acetylthiohexanoyl CoA + H+ + Nicotinamide adenine dinucleotide phosphate - reduced ⇌ 3 Hydroxy 6 acetylthiohexanoyl CoA + Nicotinamide adenine dinucleotide phosphate  (cytosol)
   Genes: fabG [PA2967]

25. R  Hydroxyacyl CoANADP oxidoreductase (RHACOAR141d5), EC 1.1.1.100
   3 oxo 5Z tetradecenyl CoA + H+ + Nicotinamide adenine dinucleotide phosphate - reduced ⇌ 3 hydroxy 5Z tetradecenyl CoA + Nicotinamide adenine dinucleotide phosphate  (cytosol)
   Genes: fabG [PA2967]

26. R  Hydroxyacyl CoANADP oxidoreductase (RHACOARP40), EC 1.1.1.100
   3 Oxophenylbutanoyl CoA + H+ + Nicotinamide adenine dinucleotide phosphate - reduced ⇌ 3 Hydroxyphenylbutanoyl CoA + Nicotinamide adenine dinucleotide phosphate  (cytosol)
   Genes: fabG [PA2967]

27. R  Hydroxyacyl CoANADP oxidoreductase (RHACOARP50), EC 1.1.1.100
   3 Oxophenylpentanoyl CoA + H+ + Nicotinamide adenine dinucleotide phosphate - reduced ⇌ 3 Hydroxyphenylpentanoyl CoA + Nicotinamide adenine dinucleotide phosphate  (cytosol)
   Genes: fabG [PA2967]

28. R  Hydroxyacyl CoANADP oxidoreductase (RHACOARP100), EC 1.1.1.100
   3 Oxophenyldecanoyl CoA + H+ + Nicotinamide adenine dinucleotide phosphate - reduced ⇌ 3 Hydroxyphenyldecanoyl CoA + Nicotinamide adenine dinucleotide phosphate  (cytosol)
   Genes: fabG [PA2967]

Genes: PA0730, rhlA, fabG